One subsystem of AGORA2 Escherichia coli KTE214, a genome-scale metabolic model of Escherichia coli KTE214, version 2.01: 133 reactions and 15 genes.

1. 10-methyl-trans-undec-2-enoyl-ACPNAD+ oxidoreductase (A-specific), EC 1.3.1.9
   10-methyl-trans-undec-2-enoyl-ACP + proton + Nicotinamide adenine dinucleotide - reduced -> 10-methyl-undecanoyl-ACP + Nicotinamide adenine dinucleotide  (cytosol)
   Genes: A173_RS12850
   MetaNetX MNXR27722

2. 10-methyl-undecanoyl-ACPmalonyl-[acyl-carrier-protein] C-acyltransferase (decarboxylating), EC 2.3.1.41
   10-methyl-undecanoyl-ACP + proton + Malonyl-[acyl-carrier protein] -> 12-methyl-3-oxo-tridecanoyl-ACP + acyl carrier protein + Carbon dioxide  (cytosol)
   Genes: A173_RS14315 and A173_RS14335
   MetaNetX MNXR47572

3. 12-methyl-3-oxo-tridecanoyl-ACPNADP+ oxidoreductase, EC 1.1.1.100
   12-methyl-3-oxo-tridecanoyl-ACP + proton + Nicotinamide adenine dinucleotide phosphate - reduced <-> 12-methyl-3-hydroxy-tridecanoyl-ACP + Nicotinamide adenine dinucleotide phosphate  (cytosol)
   Genes: A173_RS14325 or A173_RS21140
   MetaNetX MNXR27700

4. Fatty-acyl-ACP synthase (n-C14:0ACP), reversed
   acyl carrier protein + Carbon dioxide + Water + Myristoyl-ACP (n-C14:0ACP) + 2 Nicotinamide adenine dinucleotide phosphate -> Dodecanoyl-ACP (n-C12:0ACP) + 3 proton + Malonyl-[acyl-carrier protein] + 2 Nicotinamide adenine dinucleotide phosphate - reduced  (cytosol)
   MetaNetX MNXR55397

5. 3-oxoacyl-[acyl-carrier-protein] synthase (n-C14:0), EC 2.3.1.41
   Dodecanoyl-ACP (n-C12:0ACP) + proton + Malonyl-[acyl-carrier protein] -> 3-Oxotetradecanoyl-[acyl-carrier protein] + acyl carrier protein + Carbon dioxide  (cytosol)
   Genes: (A173_RS14335 and A173_RS14315) or A173_RS07365
   MetaNetX MNXR81382

6. 3-oxoacyl-[acyl-carrier-protein] reductase (n-C14:0), EC 1.1.1.100
   3-Oxotetradecanoyl-[acyl-carrier protein] + proton + Nicotinamide adenine dinucleotide phosphate - reduced <-> (R)-3-Hydroxytetradecanoyl-[acyl-carrier protein] + Nicotinamide adenine dinucleotide phosphate  (cytosol)
   Genes: A173_RS21140 or A173_RS14325
   MetaNetX MNXR68185

7. 3-hydroxyacyl-[acyl-carrier-protein] dehydratase (n-C14:0), EC 4.2.1.59
   (R)-3-Hydroxytetradecanoyl-[acyl-carrier protein] -> Water + trans-Tetradec-2-enoyl-[acyl-carrier protein]  (cytosol)
   MetaNetX MNXR68170

8. enoyl-[acyl-carrier-protein] reductase (NADH) (n-C14:0), EC 1.3.1.9
   proton + Nicotinamide adenine dinucleotide - reduced + trans-Tetradec-2-enoyl-[acyl-carrier protein] -> Myristoyl-ACP (n-C14:0ACP) + Nicotinamide adenine dinucleotide  (cytosol)
   Genes: A173_RS12850
   MetaNetX MNXR68773

9. 3-oxoacyl-[acyl-carrier-protein] synthase (n-C16:0), EC 2.3.1.41
   proton + Malonyl-[acyl-carrier protein] + Myristoyl-ACP (n-C14:0ACP) -> 3-Oxohexadecanoyl-[acyl-carrier protein] + acyl carrier protein + Carbon dioxide  (cytosol)
   Genes: (A173_RS14335 and A173_RS14315) or A173_RS07365
   MetaNetX MNXR81383

10. 3-oxoacyl-[acyl-carrier-protein] reductase (n-C16:0), EC 1.1.1.100
   3-Oxohexadecanoyl-[acyl-carrier protein] + proton + Nicotinamide adenine dinucleotide phosphate - reduced <-> R-3-hydroxypalmitoyl-[acyl-carrier protein] + Nicotinamide adenine dinucleotide phosphate  (cytosol)
   Genes: A173_RS14325 or A173_RS21140
   MetaNetX MNXR68186

11. 3-hydroxyacyl-[acyl-carrier-protein] dehydratase (n-C16:0), EC 4.2.1.59
   R-3-hydroxypalmitoyl-[acyl-carrier protein] -> Water + trans-Hexadec-2-enoyl-[acyl-carrier protein]  (cytosol)
   MetaNetX MNXR68172

12. enoyl-[acyl-carrier-protein] reductase (NADH) (n-C16:0), EC 1.3.1.9
   proton + Nicotinamide adenine dinucleotide - reduced + trans-Hexadec-2-enoyl-[acyl-carrier protein] -> Nicotinamide adenine dinucleotide + Palmitoyl-ACP (n-C16:0ACP)  (cytosol)
   Genes: A173_RS12850
   MetaNetX MNXR74372

13. 3-oxoacyl-[acyl-carrier-protein] synthase (n-C18:0), EC 2.3.1.41
   proton + Malonyl-[acyl-carrier protein] + Palmitoyl-ACP (n-C16:0ACP) -> 3-Oxooctadecanoyl-[acyl-carrier protein] + acyl carrier protein + Carbon dioxide  (cytosol)
   Genes: A173_RS14335 and A173_RS14315
   MetaNetX MNXR79893

14. 3-oxoacyl-[acyl-carrier-protein] reductase (n-C18:0), EC 1.1.1.100
   3-Oxooctadecanoyl-[acyl-carrier protein] + proton + Nicotinamide adenine dinucleotide phosphate - reduced <-> (R)-3-Hydroxyoctadecanoyl-[acyl-carrier protein] + Nicotinamide adenine dinucleotide phosphate  (cytosol)
   Genes: A173_RS21140 or A173_RS14325
   MetaNetX MNXR27735

15. 3-hydroxyacyl-[acyl-carrier-protein] dehydratase (n-C18:0), EC 4.2.1.59
   (R)-3-Hydroxyoctadecanoyl-[acyl-carrier protein] -> Water + trans-octadec-2-enoyl-[acyl-carrier protein]  (cytosol)
   MetaNetX MNXR27736

16. enoyl-[acyl-carrier-protein] reductase (NADH) (n-C18:0), EC 1.3.1.9
   proton + Nicotinamide adenine dinucleotide - reduced + trans-octadec-2-enoyl-[acyl-carrier protein] -> Nicotinamide adenine dinucleotide + Octadecanoyl-ACP (n-C18:0ACP)  (cytosol)
   Genes: A173_RS12850
   MetaNetX MNXR27738

17. 3-oxoacyl-[acyl-carrier-protein] synthase (n-C10:0), EC 2.3.1.41
   proton + Malonyl-[acyl-carrier protein] + Octanoyl-ACP (n-C8:0ACP) -> 3-Oxodecanoyl-[acyl-carrier protein] + acyl carrier protein + Carbon dioxide  (cytosol)
   Genes: (A173_RS14315 and A173_RS14335) or A173_RS07365
   MetaNetX MNXR81380

18. 3-oxoacyl-[acyl-carrier-protein] reductase (n-C10:0), EC 1.1.1.100
   3-Oxodecanoyl-[acyl-carrier protein] + proton + Nicotinamide adenine dinucleotide phosphate - reduced <-> (R)-3-Hydroxydecanoyl-[acyl-carrier protein] + Nicotinamide adenine dinucleotide phosphate  (cytosol)
   Genes: A173_RS21140 or A173_RS14325
   MetaNetX MNXR68183

19. 3-hydroxyacyl-[acyl-carrier-protein] dehydratase (n-C10:0), EC 4.2.1.59
   (R)-3-Hydroxydecanoyl-[acyl-carrier protein] -> Water + trans-Dec-2-enoyl-[acyl-carrier protein]  (cytosol)
   MetaNetX MNXR68167

20. enoyl-[acyl-carrier-protein] reductase (NADH) (n-C10:0), EC 1.3.1.9
   proton + Nicotinamide adenine dinucleotide - reduced + trans-Dec-2-enoyl-[acyl-carrier protein] -> Decanoyl-ACP (n-C10:0ACP) + Nicotinamide adenine dinucleotide  (cytosol)
   Genes: A173_RS12850
   MetaNetX MNXR68768

21. 3-oxoacyl-[acyl-carrier-protein] synthase (n-C12:0), EC 2.3.1.41
   Decanoyl-ACP (n-C10:0ACP) + proton + Malonyl-[acyl-carrier protein] -> 3-Oxododecanoyl-[acyl-carrier protein] + acyl carrier protein + Carbon dioxide  (cytosol)
   Genes: (A173_RS14335 and A173_RS14315) or A173_RS07365
   MetaNetX MNXR81381

22. 3-oxoacyl-[acyl-carrier-protein] reductase (n-C12:0), EC 1.1.1.100
   3-Oxododecanoyl-[acyl-carrier protein] + proton + Nicotinamide adenine dinucleotide phosphate - reduced <-> (R)-3-Hydroxydodecanoyl-[acyl-carrier protein] + Nicotinamide adenine dinucleotide phosphate  (cytosol)
   Genes: A173_RS21140 or A173_RS14325
   MetaNetX MNXR68184

23. 3-hydroxyacyl-[acyl-carrier-protein] dehydratase (n-C12:0), EC 4.2.1.59
   (R)-3-Hydroxydodecanoyl-[acyl-carrier protein] -> Water + trans-Dodec-2-enoyl-[acyl-carrier protein]  (cytosol)
   MetaNetX MNXR68168

24. enoyl-[acyl-carrier-protein] reductase (NADH) (n-C12:0), EC 1.3.1.9
   proton + Nicotinamide adenine dinucleotide - reduced + trans-Dodec-2-enoyl-[acyl-carrier protein] -> Dodecanoyl-ACP (n-C12:0ACP) + Nicotinamide adenine dinucleotide  (cytosol)
   Genes: A173_RS12850
   MetaNetX MNXR68770

25. 10-methyl-dodecanoyl-ACPmalonyl-[acyl-carrier-protein] C-acyltransferase (decarboxylating), EC 2.3.1.41
   10-methyl-dodecanoyl-ACP + proton + Malonyl-[acyl-carrier protein] -> 12-methyl-3-oxo-tetra-decanoyl-ACP + acyl carrier protein + Carbon dioxide  (cytosol)
   Genes: A173_RS14335 and A173_RS14315
   MetaNetX MNXR47558

26. 12-methyl-3-oxo-tetra-decanoyl-ACPNADP+ oxidoreductase, EC 1.1.1.100
   12-methyl-3-oxo-tetra-decanoyl-ACP + proton + Nicotinamide adenine dinucleotide phosphate - reduced <-> 12-methyl-3-hydroxy-tetra-decanoyl-ACP + Nicotinamide adenine dinucleotide phosphate  (cytosol)
   Genes: A173_RS21140 or A173_RS14325
   MetaNetX MNXR27650

27. 12-methyl-3-hydroxy-tetra-decanoyl-ACP hydro-lyase, EC 4.2.1.59
   12-methyl-3-hydroxy-tetra-decanoyl-ACP -> 12-methyl-trans-tetra-dec-2-enoyl-ACP + Water  (cytosol)
   MetaNetX MNXR27651

28. 12-methyl-trans-tetra-dec-2-enoyl-ACPNAD+ oxidoreductase (A-specific), EC 1.3.1.9
   12-methyl-trans-tetra-dec-2-enoyl-ACP + proton + Nicotinamide adenine dinucleotide - reduced -> 12-methyl-tetra-decanoyl-ACP + Nicotinamide adenine dinucleotide  (cytosol)
   Genes: A173_RS12850
   MetaNetX MNXR27711

29. 12-methyl-tetra-decanoyl-ACPmalonyl-[acyl-carrier-protein] C-acyltransferase (decarboxylating), EC 2.3.1.41
   12-methyl-tetra-decanoyl-ACP + proton + Malonyl-[acyl-carrier protein] -> 14-methyl-3-oxo-hexa-decanoyl-ACP + acyl carrier protein + Carbon dioxide  (cytosol)
   Genes: A173_RS14335 and A173_RS14315
   MetaNetX MNXR47559

30. 14-methyl-3-oxo-hexa-decanoyl-ACPNADP+ oxidoreductase, EC 1.1.1.100
   14-methyl-3-oxo-hexa-decanoyl-ACP + proton + Nicotinamide adenine dinucleotide phosphate - reduced <-> 14-methyl-3-hydroxy-hexa-decanoyl-ACP + Nicotinamide adenine dinucleotide phosphate  (cytosol)
   Genes: A173_RS21140 or A173_RS14325
   MetaNetX MNXR27654

31. 14-methyl-3-hydroxy-hexa-decanoyl-ACP hydro-lyase, EC 4.2.1.59
   14-methyl-3-hydroxy-hexa-decanoyl-ACP -> 14-methyl-trans-hexa-dec-2-enoyl-ACP + Water  (cytosol)
   MetaNetX MNXR27655

32. 14-methyl-trans-hexa-dec-2-enoyl-ACPNAD+ oxidoreductase (A-specific), EC 1.3.1.9
   14-methyl-trans-hexa-dec-2-enoyl-ACP + proton + Nicotinamide adenine dinucleotide - reduced -> 14-methyl-hexa-decanoyl-ACP + Nicotinamide adenine dinucleotide  (cytosol)
   Genes: A173_RS12850
   MetaNetX MNXR27712

33. 11-methyl-dodecanoyl-ACPmalonyl-[acyl-carrier-protein] C-acyltransferase (decarboxylating), EC 2.3.1.41
   11-methyl-dodecanoyl-ACP + proton + Malonyl-[acyl-carrier protein] -> 13-methyl-3-oxo-tetra-decanoyl-ACP + acyl carrier protein + Carbon dioxide  (cytosol)
   Genes: A173_RS14335 and A173_RS14315
   MetaNetX MNXR47565

34. 13-methyl-3-oxo-tetra-decanoyl-ACPNADP+ oxidoreductase, EC 1.1.1.100
   13-methyl-3-oxo-tetra-decanoyl-ACP + proton + Nicotinamide adenine dinucleotide phosphate - reduced <-> 13-methyl-3-hydroxy-tetra-decanoyl-ACP + Nicotinamide adenine dinucleotide phosphate  (cytosol)
   Genes: A173_RS21140 or A173_RS14325
   MetaNetX MNXR27675

35. 13-methyl-3-hydroxy-tetra-decanoyl-ACP hydro-lyase, EC 4.2.1.59
   13-methyl-3-hydroxy-tetra-decanoyl-ACP -> 13-methyl-trans-tetra-dec-2-enoyl-ACP + Water  (cytosol)
   MetaNetX MNXR27676

36. 13-methyl-trans-tetra-dec-2-enoyl-ACPNAD+ oxidoreductase (A-specific), EC 1.3.1.9
   13-methyl-trans-tetra-dec-2-enoyl-ACP + proton + Nicotinamide adenine dinucleotide - reduced -> 13-methyl-tetra-decanoyl-ACP + Nicotinamide adenine dinucleotide  (cytosol)
   Genes: A173_RS12850
   MetaNetX MNXR27717

37. 13-methyl-tetra-decanoyl-ACPmalonyl-[acyl-carrier-protein] C-acyltransferase (decarboxylating), EC 2.3.1.41
   13-methyl-tetra-decanoyl-ACP + proton + Malonyl-[acyl-carrier protein] -> 15-methyl-3-oxo-hexa-decanoyl-ACP + acyl carrier protein + Carbon dioxide  (cytosol)
   Genes: A173_RS14315 and A173_RS14335
   MetaNetX MNXR47566

38. 15-methyl-3-oxo-hexa-decanoyl-ACPNADP+ oxidoreductase, EC 1.1.1.100
   15-methyl-3-oxo-hexa-decanoyl-ACP + proton + Nicotinamide adenine dinucleotide phosphate - reduced <-> 15-methyl-3-hydroxy-hexa-decanoyl-ACP + Nicotinamide adenine dinucleotide phosphate  (cytosol)
   Genes: A173_RS21140 or A173_RS14325
   MetaNetX MNXR27679

39. 15-methyl-3-hydroxy-hexa-decanoyl-ACP hydro-lyase, EC 4.2.1.59
   15-methyl-3-hydroxy-hexa-decanoyl-ACP -> 15-methyl-trans-hexa-dec-2-enoyl-ACP + Water  (cytosol)
   MetaNetX MNXR27680

40. 15-methyl-trans-hexa-dec-2-enoyl-ACPNAD+ oxidoreductase (A-specific), EC 1.3.1.9
   15-methyl-trans-hexa-dec-2-enoyl-ACP + proton + Nicotinamide adenine dinucleotide - reduced -> 15-methyl-hexa-decanoyl-ACP + Nicotinamide adenine dinucleotide  (cytosol)
   Genes: A173_RS12850
   MetaNetX MNXR27718

41. 12-methyl-tridecanoyl-ACPmalonyl-[acyl-carrier-protein] C-acyltransferase (decarboxylating), EC 2.3.1.41
   12-methyl-tridecanoyl-ACP + proton + Malonyl-[acyl-carrier protein] -> 14-methyl-3-oxo-pentadecanoyl-ACP + acyl carrier protein + Carbon dioxide  (cytosol)
   Genes: A173_RS14315 and A173_RS14335
   MetaNetX MNXR47573

42. 14-methyl-3-oxo-pentadecanoyl-ACPNADP+ oxidoreductase, EC 1.1.1.100
   14-methyl-3-oxo-pentadecanoyl-ACP + proton + Nicotinamide adenine dinucleotide phosphate - reduced <-> 14-methyl-3-hydroxy-pentadecanoyl-ACP + Nicotinamide adenine dinucleotide phosphate  (cytosol)
   Genes: A173_RS21140 or A173_RS14325
   MetaNetX MNXR27704

43. 2-methylpropionyl-ACPmalonyl-[acyl-carrier-protein] C-acyltransferase (decarboxylating), EC 2.3.1.41
   2-methylpropionyl-ACP,isobutyryl-ACP + proton + Malonyl-[acyl-carrier protein] -> 4-methyl-3-oxo-pentanoyl-ACP + acyl carrier protein + Carbon dioxide  (cytosol)
   Genes: A173_RS14315 and A173_RS14335
   MetaNetX MNXR47568

44. 4-methyl-3-oxo-pentanoyl-ACPNADP+ oxidoreductase, EC 1.1.1.100
   4-methyl-3-oxo-pentanoyl-ACP + proton + Nicotinamide adenine dinucleotide phosphate - reduced <-> 4-methyl-3-hydroxy-pentanoyl-ACP + Nicotinamide adenine dinucleotide phosphate  (cytosol)
   Genes: A173_RS21140 or A173_RS14325
   MetaNetX MNXR27684

45. 3-methylbutanoyl-ACPmalonyl-[acyl-carrier-protein] C-acyltransferase (decarboxylating), EC 2.3.1.41
   3-methylbutanoyl-ACP,isovaleryl-ACP + proton + Malonyl-[acyl-carrier protein] -> 5-methyl-3-oxo-hexanoyl-ACP + acyl carrier protein + Carbon dioxide  (cytosol)
   Genes: A173_RS14315 and A173_RS14335
   MetaNetX MNXR47561

46. 5-methyl-3-oxo-hexanoyl-ACPNADP+ oxidoreductase, EC 1.1.1.100
   5-methyl-3-oxo-hexanoyl-ACP + proton + Nicotinamide adenine dinucleotide phosphate - reduced <-> 5-methyl-3-hydroxy-hexanoyl-ACP + Nicotinamide adenine dinucleotide phosphate  (cytosol)
   Genes: A173_RS14325 or A173_RS21140
   MetaNetX MNXR27659

47. 5-methyl-3-hydroxy-hexanoyl-ACP hydro-lyase, EC 4.2.1.59
   5-methyl-3-hydroxy-hexanoyl-ACP -> 5-methyl-trans-hex-2-enoyl-ACP + Water  (cytosol)
   MetaNetX MNXR27660

48. 5-methyl-trans-hex-2-enoyl-ACPNAD+ oxidoreductase (A-specific), EC 1.3.1.9
   5-methyl-trans-hex-2-enoyl-ACP + proton + Nicotinamide adenine dinucleotide - reduced -> 5-methyl-hexanoyl-ACP + Nicotinamide adenine dinucleotide  (cytosol)
   Genes: A173_RS12850
   MetaNetX MNXR27713

49. 5-methyl-hexanoyl-ACPmalonyl-[acyl-carrier-protein] C-acyltransferase (decarboxylating), EC 2.3.1.41
   5-methyl-hexanoyl-ACP + proton + Malonyl-[acyl-carrier protein] -> 7-methyl-3-oxo-octanoyl-ACP + acyl carrier protein + Carbon dioxide  (cytosol)
   Genes: A173_RS14335 and A173_RS14315
   MetaNetX MNXR47562

50. 7-methyl-3-oxo-octanoyl-ACPNADP+ oxidoreductase, EC 1.1.1.100
   7-methyl-3-oxo-octanoyl-ACP + proton + Nicotinamide adenine dinucleotide phosphate - reduced <-> 7-methyl-3-hydroxy-octanoyl-ACP + Nicotinamide adenine dinucleotide phosphate  (cytosol)
   Genes: A173_RS14325 or A173_RS21140
   MetaNetX MNXR27663

51. 7-methyl-3-hydroxy-octanoyl-ACP hydro-lyase, EC 4.2.1.59
   7-methyl-3-hydroxy-octanoyl-ACP -> 7-methyl-trans-oct-2-enoyl-ACP + Water  (cytosol)
   MetaNetX MNXR27664

52. 7-methyl-trans-oct-2-enoyl-ACPNAD+ oxidoreductase (A-specific), EC 1.3.1.9
   7-methyl-trans-oct-2-enoyl-ACP + proton + Nicotinamide adenine dinucleotide - reduced -> 7-methyl-octanoyl-ACP + Nicotinamide adenine dinucleotide  (cytosol)
   Genes: A173_RS12850
   MetaNetX MNXR27714

53. 7-methyl-octanoyl-ACPmalonyl-[acyl-carrier-protein] C-acyltransferase (decarboxylating), EC 2.3.1.41
   7-methyl-octanoyl-ACP + proton + Malonyl-[acyl-carrier protein] -> 9-methyl-3-oxo-decanoyl-ACP + acyl carrier protein + Carbon dioxide  (cytosol)
   Genes: A173_RS14335 and A173_RS14315
   MetaNetX MNXR47563

54. 9-methyl-3-oxo-decanoyl-ACPNADP+ oxidoreductase, EC 1.1.1.100
   9-methyl-3-oxo-decanoyl-ACP + proton + Nicotinamide adenine dinucleotide phosphate - reduced <-> 9-methyl-3-hydroxy-decanoyl-ACP + Nicotinamide adenine dinucleotide phosphate  (cytosol)
   Genes: A173_RS21140 or A173_RS14325
   MetaNetX MNXR27667

55. 9-methyl-3-hydroxy-decanoyl-ACP hydro-lyase, EC 4.2.1.59
   9-methyl-3-hydroxy-decanoyl-ACP -> 9-methyl-trans-dec-2-enoyl-ACP + Water  (cytosol)
   MetaNetX MNXR27668

56. 9-methyl-trans-dec-2-enoyl-ACPNAD+ oxidoreductase (A-specific), EC 1.3.1.9
   9-methyl-trans-dec-2-enoyl-ACP + proton + Nicotinamide adenine dinucleotide - reduced -> 9-methyl-decanoyl-ACP + Nicotinamide adenine dinucleotide  (cytosol)
   Genes: A173_RS12850
   MetaNetX MNXR27715

57. 9-methyl-decanoyl-ACPmalonyl-[acyl-carrier-protein] C-acyltransferase (decarboxylating), EC 2.3.1.41
   9-methyl-decanoyl-ACP + proton + Malonyl-[acyl-carrier protein] -> 11-methyl-3-oxo-dodecanoyl-ACP + acyl carrier protein + Carbon dioxide  (cytosol)
   Genes: A173_RS14335 and A173_RS14315
   MetaNetX MNXR47564

58. 11-methyl-3-oxo-dodecanoyl-ACPNADP+ oxidoreductase, EC 1.1.1.100
   11-methyl-3-oxo-dodecanoyl-ACP + proton + Nicotinamide adenine dinucleotide phosphate - reduced <-> 11-methyl-3-hydroxy-dodecanoyl-ACP + Nicotinamide adenine dinucleotide phosphate  (cytosol)
   Genes: A173_RS21140 or A173_RS14325
   MetaNetX MNXR27671

59. 11-methyl-3-hydroxy-dodecanoyl-ACP hydro-lyase, EC 4.2.1.59
   11-methyl-3-hydroxy-dodecanoyl-ACP -> 11-methyl-trans-dodec-2-enoyl-ACP + Water  (cytosol)
   MetaNetX MNXR27672

60. 11-methyl-trans-dodec-2-enoyl-ACPNAD+ oxidoreductase (A-specific), EC 1.3.1.9
   11-methyl-trans-dodec-2-enoyl-ACP + proton + Nicotinamide adenine dinucleotide - reduced -> 11-methyl-dodecanoyl-ACP + Nicotinamide adenine dinucleotide  (cytosol)
   Genes: A173_RS12850
   MetaNetX MNXR27716

61. 4-methyl-3-oxo-hexanoyl-ACPmalonyl-[acyl-carrier-protein] C-acyltransferase (decarboxylating), EC 2.3.1.41
   2-methylbutanoyl-ACP,2-methylbutyryl-ACP + proton + Malonyl-[acyl-carrier protein] -> 4-methyl-3-oxo-hexanoyl-ACP + acyl carrier protein + Carbon dioxide  (cytosol)
   Genes: A173_RS14335 and A173_RS14315
   MetaNetX MNXR47554

62. 4-methyl-3-oxo-hexanoyl-ACPNADP+ oxidoreductase, EC 1.1.1.100
   4-methyl-3-oxo-hexanoyl-ACP + proton + Nicotinamide adenine dinucleotide phosphate - reduced <-> 4-methyl-3-hydroxy-hexanoyl-ACP + Nicotinamide adenine dinucleotide phosphate  (cytosol)
   Genes: A173_RS21140 or A173_RS14325
   MetaNetX MNXR27634

63. 4-methyl-3-hydroxy-hexanoyl-ACP hydro-lyase, EC 4.2.1.59
   4-methyl-3-hydroxy-hexanoyl-ACP -> 4-methyl-trans-hex-2-enoyl-ACP + Water  (cytosol)
   MetaNetX MNXR27635

64. 4-methyl-trans-hex-2-enoyl-ACPNAD+ oxidoreductase (A-specific), EC 1.3.1.9
   4-methyl-trans-hex-2-enoyl-ACP + proton + Nicotinamide adenine dinucleotide - reduced -> 4-methyl-hexanoyl-ACP + Nicotinamide adenine dinucleotide  (cytosol)
   Genes: A173_RS12850
   MetaNetX MNXR27707

65. 4-methyl-hexanoyl-ACPmalonyl-[acyl-carrier-protein] C-acyltransferase (decarboxylating), EC 2.3.1.41
   4-methyl-hexanoyl-ACP + proton + Malonyl-[acyl-carrier protein] -> 6-methyl-3-oxo-octanoyl-ACP + acyl carrier protein + Carbon dioxide  (cytosol)
   Genes: A173_RS14315 and A173_RS14335
   MetaNetX MNXR47555

66. 6-methyl-3-oxo-octanoyl-ACPNADP+ oxidoreductase, EC 1.1.1.100
   6-methyl-3-oxo-octanoyl-ACP + proton + Nicotinamide adenine dinucleotide phosphate - reduced <-> 6-methyl-3-hydroxy-octanoyl-ACP + Nicotinamide adenine dinucleotide phosphate  (cytosol)
   Genes: A173_RS14325 or A173_RS21140
   MetaNetX MNXR27638

67. 6-methyl-3-hydroxy-octanoyl-ACP hydro-lyase, EC 4.2.1.59
   6-methyl-3-hydroxy-octanoyl-ACP -> 6-methyl-trans-oct-2-enoyl-ACP + Water  (cytosol)
   MetaNetX MNXR27639

68. 6-methyl-trans-oct-2-enoyl-ACPNAD+ oxidoreductase (A-specific), EC 1.3.1.9
   6-methyl-trans-oct-2-enoyl-ACP + proton + Nicotinamide adenine dinucleotide - reduced -> 6-methyl-octanoyl-ACP + Nicotinamide adenine dinucleotide  (cytosol)
   Genes: A173_RS12850
   MetaNetX MNXR27708

69. 6-methyl-octanoyl-ACPmalonyl-[acyl-carrier-protein] C-acyltransferase (decarboxylating), EC 2.3.1.41
   6-methyl-octanoyl-ACP + proton + Malonyl-[acyl-carrier protein] -> 8-methyl-3-oxo-decanoyl-ACP + acyl carrier protein + Carbon dioxide  (cytosol)
   Genes: A173_RS14335 and A173_RS14315
   MetaNetX MNXR47556

70. 8-methyl-3-oxo-decanoyl-ACPNADP+ oxidoreductase, EC 1.1.1.100
   8-methyl-3-oxo-decanoyl-ACP + proton + Nicotinamide adenine dinucleotide phosphate - reduced <-> 8-methyl-3-hydroxy-decanoyl-ACP + Nicotinamide adenine dinucleotide phosphate  (cytosol)
   Genes: A173_RS21140 or A173_RS14325
   MetaNetX MNXR27642

71. 8-methyl-3-hydroxy-decanoyl-ACP hydro-lyase, EC 4.2.1.59
   8-methyl-3-hydroxy-decanoyl-ACP -> 8-methyl-trans-dec-2-enoyl-ACP + Water  (cytosol)
   MetaNetX MNXR27643

72. 8-methyl-trans-dec-2-enoyl-ACPNAD+ oxidoreductase (A-specific), EC 1.3.1.9
   8-methyl-trans-dec-2-enoyl-ACP + proton + Nicotinamide adenine dinucleotide - reduced -> 8-methyl-decanoyl-ACP + Nicotinamide adenine dinucleotide  (cytosol)
   Genes: A173_RS12850
   MetaNetX MNXR27709

73. 8-methyl-decanoyl-ACPmalonyl-[acyl-carrier-protein] C-acyltransferase (decarboxylating), EC 2.3.1.41
   8-methyl-decanoyl-ACP + proton + Malonyl-[acyl-carrier protein] -> 10-methyl-3-oxo-dodecanoyl-ACP + acyl carrier protein + Carbon dioxide  (cytosol)
   Genes: A173_RS14315 and A173_RS14335
   MetaNetX MNXR47557

74. 10-methyl-3-oxo-dodecanoyl-ACPNADP+ oxidoreductase, EC 1.1.1.100
   10-methyl-3-oxo-dodecanoyl-ACP + proton + Nicotinamide adenine dinucleotide phosphate - reduced <-> 10-methyl-3-hydroxy-dodecanoyl-ACP + Nicotinamide adenine dinucleotide phosphate  (cytosol)
   Genes: A173_RS14325 or A173_RS21140
   MetaNetX MNXR27646

75. 10-methyl-3-hydroxy-dodecanoyl-ACP hydro-lyase, EC 4.2.1.59
   10-methyl-3-hydroxy-dodecanoyl-ACP -> 10-methyl-trans-dodec-2-enoyl-ACP + Water  (cytosol)
   MetaNetX MNXR27647

76. 10-methyl-trans-dodec-2-enoyl-ACPNAD+ oxidoreductase (A-specific), EC 1.3.1.9
   10-methyl-trans-dodec-2-enoyl-ACP + proton + Nicotinamide adenine dinucleotide - reduced -> 10-methyl-dodecanoyl-ACP + Nicotinamide adenine dinucleotide  (cytosol)
   Genes: A173_RS12850
   MetaNetX MNXR27710

77. 4-methyl-pentanoyl-ACPmalonyl-[acyl-carrier-protein] C-acyltransferase (decarboxylating), EC 2.3.1.41
   4-methyl-pentanoyl-ACP + proton + Malonyl-[acyl-carrier protein] -> 6-methyl-3-oxo-heptanoyl-ACP + acyl carrier protein + Carbon dioxide  (cytosol)
   Genes: A173_RS14315 and A173_RS14335
   MetaNetX MNXR47569

78. 6-methyl-3-oxo-heptanoyl-ACPNADP+ oxidoreductase, EC 1.1.1.100
   6-methyl-3-oxo-heptanoyl-ACP + proton + Nicotinamide adenine dinucleotide phosphate - reduced <-> 6-methyl-3-hydroxy-heptanoyl-ACP + Nicotinamide adenine dinucleotide phosphate  (cytosol)
   Genes: A173_RS14325 or A173_RS21140
   MetaNetX MNXR27688

79. 3-oxoacyl-[acyl-carrier-protein] synthase (n-C6:0), EC 2.3.1.41
   Butyryl-ACP (n-C4:0ACP) + proton + Malonyl-[acyl-carrier protein] -> 3-Oxohexanoyl-[acyl-carrier protein] + acyl carrier protein + Carbon dioxide  (cytosol)
   Genes: (A173_RS14335 and A173_RS14315) or A173_RS07365
   MetaNetX MNXR81385

80. 3-oxoacyl-[acyl-carrier-protein] reductase (n-C6:0), EC 1.1.1.100
   3-Oxohexanoyl-[acyl-carrier protein] + proton + Nicotinamide adenine dinucleotide phosphate - reduced <-> (R)-3-Hydroxyhexanoyl-[acyl-carrier protein] + Nicotinamide adenine dinucleotide phosphate  (cytosol)
   Genes: A173_RS21140 or A173_RS14325
   MetaNetX MNXR68190

81. 3-hydroxyacyl-[acyl-carrier-protein] dehydratase (n-C6:0), EC 4.2.1.59
   (R)-3-Hydroxyhexanoyl-[acyl-carrier protein] -> Water + trans-Hex-2-enoyl-[acyl-carrier protein]  (cytosol)
   MetaNetX MNXR68177

82. enoyl-[acyl-carrier-protein] reductase (NADH) (n-C6:0), EC 1.3.1.9
   proton + Nicotinamide adenine dinucleotide - reduced + trans-Hex-2-enoyl-[acyl-carrier protein] -> Hexanoyl-ACP (n-C6:0ACP) + Nicotinamide adenine dinucleotide  (cytosol)
   Genes: A173_RS12850
   MetaNetX MNXR68780

83. 3-oxoacyl-[acyl-carrier-protein] synthase (n-C8:0), EC 2.3.1.41
   proton + Hexanoyl-ACP (n-C6:0ACP) + Malonyl-[acyl-carrier protein] -> 3-Oxooctanoyl-[acyl-carrier protein] + acyl carrier protein + Carbon dioxide  (cytosol)
   Genes: (A173_RS14315 and A173_RS14335) or A173_RS07365
   MetaNetX MNXR81386

84. 3-oxoacyl-[acyl-carrier-protein] reductase (n-C8:0), EC 1.1.1.100
   3-Oxooctanoyl-[acyl-carrier protein] + proton + Nicotinamide adenine dinucleotide phosphate - reduced <-> (R)-3-Hydroxyoctanoyl-[acyl-carrier protein] + Nicotinamide adenine dinucleotide phosphate  (cytosol)
   Genes: A173_RS14325 or A173_RS21140
   MetaNetX MNXR68191

85. 3-hydroxyacyl-[acyl-carrier-protein] dehydratase (n-C8:0), EC 4.2.1.59
   (R)-3-Hydroxyoctanoyl-[acyl-carrier protein] -> Water + trans-Oct-2-enoyl-[acyl-carrier protein]  (cytosol)
   MetaNetX MNXR68178

86. enoyl-[acyl-carrier-protein] reductase (NADH) (n-C8:0), EC 1.3.1.9
   proton + Nicotinamide adenine dinucleotide - reduced + trans-Oct-2-enoyl-[acyl-carrier protein] -> Nicotinamide adenine dinucleotide + Octanoyl-ACP (n-C8:0ACP)  (cytosol)
   Genes: A173_RS12850
   MetaNetX MNXR68782

87. 6-methyl-heptanoyl-ACPmalonyl-[acyl-carrier-protein] C-acyltransferase (decarboxylating), EC 2.3.1.41
   6-methyl-heptanoyl-ACP + proton + Malonyl-[acyl-carrier protein] -> 8-methyl-3-oxo-nonanoyl-ACP + acyl carrier protein + Carbon dioxide  (cytosol)
   Genes: A173_RS14335 and A173_RS14315
   MetaNetX MNXR47570

88. 8-methyl-3-oxo-nonanoyl-ACPNADP+ oxidoreductase, EC 1.1.1.100
   8-methyl-3-oxo-nonanoyl-ACP + proton + Nicotinamide adenine dinucleotide phosphate - reduced <-> 8-methyl-3-hydroxy-nonanoyl-ACP + Nicotinamide adenine dinucleotide phosphate  (cytosol)
   Genes: A173_RS21140 or A173_RS14325
   MetaNetX MNXR27692

89. 8-methyl-nonanoyl-ACPmalonyl-[acyl-carrier-protein] C-acyltransferase (decarboxylating), EC 2.3.1.41
   8-methyl-nonanoyl-ACP + proton + Malonyl-[acyl-carrier protein] -> 10-methyl-3-oxo-undecanoyl-ACP + acyl carrier protein + Carbon dioxide  (cytosol)
   Genes: A173_RS14335 and A173_RS14315
   MetaNetX MNXR47571

90. 10-methyl-3-oxo-undecanoyl-ACPNADP+ oxidoreductase, EC 1.1.1.100
   10-methyl-3-oxo-undecanoyl-ACP + proton + Nicotinamide adenine dinucleotide phosphate - reduced <-> 10-methyl-3-hydroxy-undecanoyl-ACP + Nicotinamide adenine dinucleotide phosphate  (cytosol)
   Genes: A173_RS14325 or A173_RS21140
   MetaNetX MNXR27696

91. beta-ketoacyl-ACP synthase, EC 2.3.1.41
   Acetyl-ACP + proton + Malonyl-[acyl-carrier protein] -> acyl carrier protein + Acetoacetyl-ACP + Carbon dioxide  (cytosol)
   Genes: (A173_RS14315 and A173_RS14335) or A173_RS07365
   MetaNetX MNXR83172

92. 3-oxoacyl-[acyl-carrier-protein] reductase (n-C4:0), EC 1.1.1.100
   Acetoacetyl-ACP + proton + Nicotinamide adenine dinucleotide phosphate - reduced <-> (3R)-3-Hydroxyacyl-[acyl-carrier protein] + Nicotinamide adenine dinucleotide phosphate  (cytosol)
   Genes: A173_RS14325 or A173_RS21140
   MetaNetX MNXR74285

93. 3-hydroxyacyl-[acyl-carrier-protein] dehydratase (n-C4:0), EC 4.2.1.59
   (3R)-3-Hydroxyacyl-[acyl-carrier protein] -> But-2-enoyl-[acyl-carrier protein] + Water  (cytosol)
   MetaNetX MNXR71008

94. enoyl-[acyl-carrier-protein] reductase (NADH) (n-C4:0), EC 1.3.1.9
   But-2-enoyl-[acyl-carrier protein] + proton + Nicotinamide adenine dinucleotide - reduced -> Butyryl-ACP (n-C4:0ACP) + Nicotinamide adenine dinucleotide  (cytosol)
   Genes: A173_RS12850

95. 12-methyl-trans-tridec-2-enoyl-ACPNAD+ oxidoreductase (A-specific), EC 1.3.1.9
   12-methyl-trans-tridec-2-enoyl-ACP + proton + Nicotinamide adenine dinucleotide - reduced -> 12-methyl-tridecanoyl-ACP + Nicotinamide adenine dinucleotide  (cytosol)
   Genes: A173_RS12850
   MetaNetX MNXR27723

96. 14-methyl-trans-pentadec-2-enoyl-ACPNAD+ oxidoreductase (A-specific), EC 1.3.1.9
   14-methyl-trans-pentadec-2-enoyl-ACP + proton + Nicotinamide adenine dinucleotide - reduced -> 14-methyl-pentadecanoyl-ACP + Nicotinamide adenine dinucleotide  (cytosol)
   Genes: A173_RS12850
   MetaNetX MNXR27724

97. 4-methyl-trans-pent-2-enoyl-ACPNAD+ oxidoreductase (A-specific), EC 1.3.1.9
   4-methyl-trans-pent-2-enoyl-ACP + proton + Nicotinamide adenine dinucleotide - reduced -> 4-methyl-pentanoyl-ACP + Nicotinamide adenine dinucleotide  (cytosol)
   Genes: A173_RS12850
   MetaNetX MNXR27719

98. 6-methyl-trans-hept-2-enoyl-ACPNAD+ oxidoreductase (A-specific), EC 1.3.1.9
   6-methyl-trans-hept-2-enoyl-ACP + proton + Nicotinamide adenine dinucleotide - reduced -> 6-methyl-heptanoyl-ACP + Nicotinamide adenine dinucleotide  (cytosol)
   Genes: A173_RS12850
   MetaNetX MNXR27720

99. 8-methyl-trans-non-2-enoyl-ACPNAD+ oxidoreductase (A-specific), EC 1.3.1.9
   8-methyl-trans-non-2-enoyl-ACP + proton + Nicotinamide adenine dinucleotide - reduced -> 8-methyl-nonanoyl-ACP + Nicotinamide adenine dinucleotide  (cytosol)
   Genes: A173_RS12850
   MetaNetX MNXR27721

100. 3-hydroxyacyl-CoA dehydratase (3-hydroxyisobutyryl-CoA), EC 4.2.1.17
   2-Methylprop-2-enoyl-CoA + Water -> (S)-3-Hydroxyisobutyryl-CoA  (cytosol)
   Genes: A173_RS07280 or A173_RS23395 or WP_001059069.1
   MetaNetX MNXR32870

101. 3-hydroxyacyl-CoA ((R)-3-hydroxybutanoyl-CoA), EC 4.2.1.55
   (R)-3-hydroxybutanoyl-CoA(4-) <-> crotonoyl-CoA(4-) + Water  (cytosol)
   Genes: A173_RS22035 or A173_RS21150
   MetaNetX MNXR154

102. 3-hydroxyacyl-CoA dehydratase (3-hydroxybutanoyl-CoA), EC 4.2.1.17
   (S)-3-hydroxybutanoyl-CoA(4-) <-> crotonoyl-CoA(4-) + Water  (cytosol)
   Genes: A173_RS07280 or WP_001059069.1 or A173_RS23395
   MetaNetX MNXR1863

103. 2-Methylprop-2-enoyl-CoA (2-Methylbut-2-enoyl-CoA), EC 4.2.1.17
   2-methylcrotonoyl-CoA(4-) + Water <-> (2S,3S)-3-hydroxy-2-methylbutanoyl-CoA(4-)  (cytosol)
   Genes: A173_RS07280 or A173_RS23395 or WP_001059069.1
   MetaNetX MNXR1873

104. 3-hydroxyacyl-CoA dehydrogenase (2-Methylacetoacetyl-CoA), EC 1.1.1.35
   (2S,3S)-3-hydroxy-2-methylbutanoyl-CoA(4-) + Nicotinamide adenine dinucleotide <-> 2-methylacetoacetyl-CoA(4-) + proton + Nicotinamide adenine dinucleotide - reduced  (cytosol)
   Genes: (unknown gene and (A173_RS07280 or A173_RS23395)) or (A173_RS23395 or A173_RS07280)
   MetaNetX MNXR2909

105. Fatty-Acid- Coenzyme A Ligase (Tetradecanoate), EC 6.2.1.3
   ATP + Coenzyme A + tetradecanoate (n-C14:0) -> AMP + Diphosphate + Tetradecanoyl-CoA (n-C14:0CoA)  (cytosol)
   Genes: WP_001443143.1 or A173_RS10120

106. C160 Fatty Acid Activation, EC 6.2.1.3
   ATP + Coenzyme A + Hexadecanoate (n-C16:0) -> AMP + Palmitoyl-CoA (n-C16:0CoA) + Diphosphate  (cytosol)
   Genes: WP_001443143.1 or A173_RS10120

107. Fatty-Acid- Coenzyme A Ligase (Hexadecenoate)
   ATP + Coenzyme A + Hexadecenoate (n-C16:1) <-> AMP + Hexadecenoyl-CoA (n-C16:1CoA) + Diphosphate  (cytosol)
   Genes: A173_RS10120 or WP_001443143.1
   MetaNetX MNXR99156

108. C180 Fatty Acid Activation, EC 6.2.1.3
   ATP + Coenzyme A + octadecanoate (n-C18:0) -> AMP + Diphosphate + Stearoyl-CoA (n-C18:0CoA)  (cytosol)
   Genes: WP_001443143.1 or A173_RS10120

109. C181 Fatty Acid Activation, EC 6.2.1.3
   ATP + Coenzyme A + octadecenoate (n-C18:1) -> AMP + Octadecenoyl-CoA (n-C18:1CoA) + Diphosphate  (cytosol)
   Genes: WP_001443143.1 or A173_RS10120

110. fatty-acid--CoA ligase (ANTEISO15), EC 6.2.1.3
   ATP + Coenzyme A + Fatty acid (Anteiso-C15:0) <-> fa4coa,Anteiso-C15:0 CoA Anteisopentadecanoyl-CoA + AMP + Diphosphate  (cytosol)
   Genes: WP_001443143.1 or A173_RS10120
   MetaNetX MNXR27602

111. fatty-acid--CoA ligase (ANTEISO17), EC 6.2.1.3
   ATP + Coenzyme A + Fatty acid (Anteiso-C17:0) <-> fa12coa,Anteiso-C17:0 CoA Anteisoheptadecanoyl-CoA + AMP + Diphosphate  (cytosol)
   Genes: WP_001443143.1 or A173_RS10120
   MetaNetX MNXR27605

112. fatty-acid--CoA ligase (ISO14), EC 6.2.1.3
   ATP + Coenzyme A + Fatty acid (Iso-C14:0) <-> AMP + fa1coa,Iso-C14:0 CoA Isotetradecanoyl-CoA + Diphosphate  (cytosol)
   Genes: A173_RS10120 or WP_001443143.1
   MetaNetX MNXR27601

113. fatty-acid--CoA ligase (ISO15), EC 6.2.1.3
   ATP + Coenzyme A + Fatty acid (Iso-C15:0) <-> AMP + fa3coa,Iso-C15:0 CoA Isopentadecanoyl-CoA + Diphosphate  (cytosol)
   Genes: WP_001443143.1 or A173_RS10120
   MetaNetX MNXR27603

114. fatty-acid--CoA ligase (ISO16), EC 6.2.1.3
   ATP + Coenzyme A + Fatty acid (iso-C16:0) <-> AMP + fa6coa,Iso-C16:0 CoA Isohexadecanoyl-CoA + Diphosphate  (cytosol)
   Genes: WP_001443143.1 or A173_RS10120
   MetaNetX MNXR27604

115. fatty-acid--CoA ligase (ISO17), EC 6.2.1.3
   ATP + Coenzyme A + Fatty acid (Iso-C17:0) <-> AMP + fa11coa, Iso-C17:0 CoA Isoheptadecanoyl-CoA + Diphosphate  (cytosol)
   Genes: A173_RS10120 or WP_001443143.1
   MetaNetX MNXR27606

116. 3-hydroxyacyl-CoA dehydrogenase (acetoacetyl-CoA), EC 1.1.1.35
   Acetoacetyl-CoA + proton + Nicotinamide adenine dinucleotide - reduced <-> (S)-3-hydroxybutanoyl-CoA(4-) + Nicotinamide adenine dinucleotide  (cytosol)
   Genes: (unknown gene and (A173_RS23395 or A173_RS07280)) or (A173_RS23395 or A173_RS07280)
   MetaNetX MNXR2899

117. 3-hydroxyacyl-CoA dehydrogenase (3-oxohexanoyl-CoA), EC 1.1.1.35
   3-Oxohexanoyl-CoA + proton + Nicotinamide adenine dinucleotide - reduced <-> (S)-3-Hydroxyhexanoyl-CoA + Nicotinamide adenine dinucleotide  (cytosol)
   Genes: ((A173_RS07280 or A173_RS23395) and unknown gene) or (A173_RS07280 or A173_RS23395)
   MetaNetX MNXR2901

118. 3-hydroxyacyl-CoA dehydrogenase (3-oxooctanoyl-CoA), EC 1.1.1.35
   3-Oxooctanoyl-CoA + proton + Nicotinamide adenine dinucleotide - reduced <-> (S)-3-Hydroxyoctanoyl-CoA + Nicotinamide adenine dinucleotide  (cytosol)
   Genes: (unknown gene and (A173_RS07280 or A173_RS23395)) or (A173_RS23395 or A173_RS07280)
   MetaNetX MNXR2902

119. 3-hydroxyacyl-CoA dehydratase (3-hydroxyoctanoyl-CoA), EC 4.2.1.17
   (S)-3-Hydroxyoctanoyl-CoA <-> Water + trans-Oct-2-enoyl-CoA  (cytosol)
   Genes: A173_RS23395 or WP_001059069.1 or A173_RS07280
   MetaNetX MNXR1867

120. 3-hydroxyacyl-CoA dehydrogenase (3-oxodecanoyl-CoA), EC 1.1.1.35
   3-Oxodecanoyl-CoA + proton + Nicotinamide adenine dinucleotide - reduced <-> (S)-3-Hydroxydecanoyl-CoA + Nicotinamide adenine dinucleotide  (cytosol)
   Genes: (unknown gene and (A173_RS23395 or A173_RS07280)) or (A173_RS23395 or A173_RS07280)
   MetaNetX MNXR2903

121. 3-hydroxyacyl-CoA dehydratase (3-hydroxydecanoyl-CoA), EC 4.2.1.17
   (S)-3-Hydroxydecanoyl-CoA <-> trans-Dec-2-enoyl-CoA + Water  (cytosol)
   Genes: A173_RS07280 or WP_001059069.1 or A173_RS23395
   MetaNetX MNXR1868

122. 3-hydroxyacyl-CoA dehydrogenase (3-oxododecanoyl-CoA), EC 1.1.1.35
   3-Oxododecanoyl-CoA + proton + Nicotinamide adenine dinucleotide - reduced <-> (S)-3-Hydroxydodecanoyl-CoA + Nicotinamide adenine dinucleotide  (cytosol)
   Genes: ((A173_RS23395 or A173_RS07280) and unknown gene) or (A173_RS23395 or A173_RS07280)
   MetaNetX MNXR2904

123. 3-hydroxyacyl-CoA dehydratase (3-hydroxydodecanoyl-CoA), EC 4.2.1.17
   (S)-3-Hydroxydodecanoyl-CoA <-> trans-Dodec-2-enoyl-CoA + Water  (cytosol)
   Genes: A173_RS23395 or WP_001059069.1 or A173_RS07280
   MetaNetX MNXR1869

124. 3-hydroxyacyl-CoA dehydrogenase (3-oxotetradecanoyl-CoA), EC 1.1.1.35
   3-Oxotetradecanoyl-CoA + proton + Nicotinamide adenine dinucleotide - reduced <-> (S)-3-Hydroxytetradecanoyl-CoA + Nicotinamide adenine dinucleotide  (cytosol)
   Genes: ((A173_RS07280 or A173_RS23395) and unknown gene) or (A173_RS23395 or A173_RS07280)
   MetaNetX MNXR2905

125. 3-hydroxyacyl-CoA dehydratase (3-hydroxytetradecanoyl-CoA), EC 4.2.1.17
   (S)-3-Hydroxytetradecanoyl-CoA <-> Water + trans-Tetradec-2-enoyl-CoA  (cytosol)
   Genes: A173_RS07280 or WP_001059069.1 or A173_RS23395
   MetaNetX MNXR1870

126. 3-hydroxyacyl-CoA dehydrogenase (3-oxohexadecanoyl-CoA), EC 1.1.1.35
   3-oxopalmitoyl-CoA(4-) + proton + Nicotinamide adenine dinucleotide - reduced <-> (S)-3-Hydroxyhexadecanoyl-CoA + Nicotinamide adenine dinucleotide  (cytosol)
   Genes: ((A173_RS07280 or A173_RS23395) and unknown gene) or (A173_RS07280 or A173_RS23395)
   MetaNetX MNXR2906

127. 3-hydroxyacyl-CoA dehydratase (3-hydroxyhexadecanoyl-CoA), EC 4.2.1.17
   (S)-3-Hydroxyhexadecanoyl-CoA <-> Water + trans-Hexadec-2-enoyl-CoA  (cytosol)
   Genes: A173_RS23395 or WP_001059069.1 or A173_RS07280
   MetaNetX MNXR1871

128. 3-hydroxyadipyl-CoA dehydrogenase (NADH), EC 1.1.1.35
   (3S)-3-Hydroxyadipyl-CoA + Nicotinamide adenine dinucleotide -> proton + Nicotinamide adenine dinucleotide - reduced + 3-Oxoadipyl-CoA  (cytosol)
   Genes: ((A173_RS23395 or A173_RS07280) and unknown gene) or (A173_RS23395 or A173_RS07280)
   MetaNetX MNXR60328

129. Palmitoyl Coenzyme A Hydrolase
   docosanoylcoa + Water <-> Coenzyme A + Behenic acid + proton  (cytosol)
   Genes: A173_RS17995 or A173_RS08175
   MetaNetX MNXR103463

130. Palmitoyl Coenzyme A Hydrolase, EC 3.1.2.2
   Water + tetracosanoyl-CoA (n-C24:0CoA) <-> Coenzyme A + proton + lignocerate  (cytosol)
   Genes: A173_RS08175 or A173_RS17995

131. RE3237
   Water + nervonyl coenzyme A <-> Coenzyme A + proton + nervonate  (cytosol)
   Genes: A173_RS08175 or A173_RS17995
   MetaNetX MNXR103843

132. RE3238
   11-cis-eicosenoyl-CoA + Water <-> Eicosenoic acid + Coenzyme A + proton  (cytosol)
   Genes: A173_RS08175 or A173_RS17995
   MetaNetX MNXR103844

133. RE3239
   cis-13-docosenoyl-CoA + Water <-> Coenzyme A + docosenoic acid (C22:1) + proton  (cytosol)
   Genes: A173_RS08175 or A173_RS17995
   MetaNetX MNXR103845

Subsystem: Fatty acid synthesis